Capsella_rubella_SEED_model (dengxiao01/model_contorl), a genome-scale metabolic model of Capsella rubella: subsystems with one or two reactions
The model file names no subsystems; reactions are grouped by the subsystem or pathway that their identifiers have in BiGG, VMH, KEGG or MetaCyc, so a group may be only a fragment of its pathway.

pyruvate fermentation to ethanol II
1. pyruvate carboxy lyase acetaldehyde forming (rxn00168_c0), EC 4.1.1.1
   Pyruvate + H+ -> CO2 + Acetaldehyde  (cytosol_0)
   Genes: Carubv10027657m or Carubv10004406m or Carubv10003893m

Fatty Acid Degradation
1. Acetyl-CoA:acetyl-CoA C-acetyltransferase (rxn00178_c0), EC 2.3.1.9
   2 Acetyl-CoA <-> CoA + Acetoacetyl-CoA  (cytosol_0)
   Genes: Carubv10026373m or Carubv10009140m or Carubv10026521m or Carubv10023167m or Carubv10026490m
2. Acetyl-CoA:acetyl-CoA C-acetyltransferase (rxn00178_x0), EC 2.3.1.9
   2 Acetyl-CoA <-> CoA + Acetoacetyl-CoA  (peroxisome_0)
   Genes: Carubv10026373m or Carubv10009140m or Carubv10026521m or Carubv10023167m or Carubv10026490m

superpathway of chorismate metabolism
1. GTP 7,8-8,9-dihydrolase (rxn00299_c0), EC 3.5.4.16
   H2O + GTP -> Formate + H+ + 7,8-Dihydroneopterin 3'-triphosphate  (cytosol_0)
   Genes: Carubv10013638m

S-methyl-L-methionine cycle
1. S-Adenosyl-L-methionine:L-methionine S-methyltransferase (rxn00451_c0), EC 2.1.1.12
   S-Adenosyl-L-methionine + L-Methionine <-> S-Adenosyl-homocysteine + S-Methyl-L-methionine  (cytosol_0)
   Genes: Carubv10028153m

Glycerophospholipid metabolism
1. sn-Glycerol-3-phosphate:NAD+ 2-oxidoreductase (rxn00611_c0), EC 1.1.1.8, 1.1.1.94
   NAD + Glycerol-3-phosphate <-> NADH + H+ + Glycerone-phosphate  (cytosol_0)
   Genes: Carubv10004974m or Carubv10023204m or Carubv10023165m
2. sn-Glycerol-3-phosphate:NAD+ 2-oxidoreductase (rxn00611_d0), EC 1.1.1.8, 1.1.1.94
   NAD + Glycerol-3-phosphate <-> NADH + H+ + Glycerone-phosphate  (stroma_0)
   Genes: Carubv10004974m or Carubv10023204m or Carubv10023165m

Fatty acid elongation
1. Palmitoyl-CoA hydrolase (rxn00943_x0), EC 3.1.2.2, 3.1.2.22
   H2O + Palmitoyl-CoA -> CoA + H+ + Palmitate  (peroxisome_0)
   Genes: Carubv10002999m or Carubv10009215m

Amino sugar and nucleotide sugar metabolism
1. UDP D glucuronate carboxy lyase UDP D apiose forming (rxn01009_c0), EC 4.1.1.-
   H+ + UDPglucuronate -> CO2 + UDP-apiose  (cytosol_0)
   Genes: Carubv10009400m or Carubv10023394m
2. UTP:1-Phospho-alpha-D-galacturonate uridylyltransferase (rxn01909_c0), EC 2.7.7.-
   PPi + UDPgalacturonate <-> UTP + D-Galacturonate 1-phosphate  (cytosol_0)
   Genes: Carubv10026051m or Carubv10024537m

N-glucosylnicotinate metabolism
1. UDPglucose:nicotinate N-glucosyltransferase (rxn01263_c0), EC 2.4.1.196
   UDP-glucose + H+ + Niacin <-> UDP + N-Glucosylnicotinate  (cytosol_0)
   Genes: unknown gene

Synthesis and degradation of ketone bodies
1. acetyl CoA acetoacetyl CoA C acetyltransferase thioester hydrolysing carboxymethyl forming (rxn01454_c0), EC 2.3.3.10, 4.1.3.5
   H2O + Acetyl-CoA + Acetoacetyl-CoA -> CoA + H+ + HMG-CoA  (cytosol_0)
   Genes: Carubv10000910m

Tyrosine metabolism
1. 3 4 Dihydroxy L phenylalanine oxygen 4 5 oxidoreductase recyclizing (rxn01494_c0), EC 1.13.11.-, 1.13.11.29
   O2 + L-Dopa -> H+ + 4-(L-Alanin-3-yl)-2-hydroxy-cis,cis-muconate 6-semialdehyde  (cytosol_0)
   Genes: Carubv10006641m or Carubv10012704m

L-lysine biosynthesis I
1. L Aspartate 4 semialdehyde hydro lyase adding pyruvate and cyclizing d0 (rxn01644_d0), EC 4.2.1.52
   Pyruvate + L-Aspartate4-semialdehyde -> 2 H2O + H+ + Dihydrodipicolinate  (stroma_0)
   Genes: Carubv10023487m or Carubv10017487m

beta-Alanine metabolism
1. Pantoate beta alanine ligase AMP forming (rxn01791_c0), EC 6.3.2.1
   ATP + beta-Alanine + Pantoate -> PPi + AMP + 2 H+ + PAN  (cytosol_0)
   Genes: Carubv10026764m

ATP biosynthesis
1. F1 ATPase j0 (rxn08173_j0), EC 3.6.3.14, 7.1.2.2
   ADP [mitochondria_0] + Phosphate [mitochondria_0] + 4 H+ [mitochondria_IMMem_0] -> H2O [mitochondria_0] + ATP [mitochondria_0] + 3 H+ [mitochondria_0]
   Genes: (Carubv10007625m or Carubv10000474m or Carubv10000603m) or Carubv10027152m or Carubv10010815m or Carubv10023626m

superpathway of histidine, purine, and pyrimidine biosynthesis
1. S dihydroorotate quinone oxidoreductase m0 (rxn08335_m0), EC 1.3.3.1, 1.3.5.2
   S-Dihydroorotate + Ubiquinone-8 -> Orotate + Ubiquinol-8  (mitochondria_0)
   Genes: Carubv10000920m

sporopollenin precursors biosynthesis
1. lauroyl CoA hydrolase x0 (rxn08440_x0), EC 3.1.2.2
   H2O + Lauroyl-CoA -> CoA + H+ + ddca  (peroxisome_0)
   Genes: Carubv10002999m or Carubv10009215m

Biosynthesis of unsaturated fatty acids
1. Stearoyl CoA hydrolase x0 (rxn08444_x0), EC 3.1.2.2
   H2O + strcoa -> CoA + H+ + ocdca  (peroxisome_0)
   Genes: Carubv10002999m or Carubv10009215m

glycerol-3-phosphate to cytochrome bo oxidase electron transfer
1. sn glycerol 3 phosphate ubiquinone 8 oxidoreductase m0 (rxn08556_m0), EC 1.1.5.3, 1.1.99.5
   Glycerol-3-phosphate + Ubiquinone-8 -> Glycerone-phosphate + Ubiquinol-8  (mitochondria_0)
   Genes: Carubv10016039m

L-methionine salvage from L-homocysteine
1. S methylmethionine homocysteine transmethylase (rxn08703_c0), EC 2.1.1.10
   Homocysteine + S-Methyl-L-methionine -> 2 L-Methionine + H+  (cytosol_0)
   Genes: Carubv10018487m or Carubv10017635m or Carubv10016172m

aerobic respiration I (cytochrome c)
1. fumarate reductase complex ie FRD involved in anaerobic respiration repressed in aerobic respiration m0 (rxn09272_m0), EC 1.3.5.1, 1.3.99.1
   Succinate + Ubiquinone-8 -> Fumarate + Ubiquinol-8  (mitochondria_0)
   Genes: (Carubv10001939m or Carubv10014604m) or (Carubv10016059m or Carubv10026004m) or (Carubv10027704m or Carubv10005447m or Carubv10017784m) or Carubv10024249m or Carubv10010154m or Carubv10010583m or (Carubv10027971m or Carubv10018302m)

Galactose metabolism
1. ATP:D-galactose 1-phosphotransferase (rxn15121_m0), EC 2.7.1.6
   ATP + alpha-D-Galactose -> ADP + H+ + D-Galactose 1-phosphate  (mitochondria_0)
   Genes: Carubv10015630m or Carubv10013513m or Carubv10006629m or Carubv10008936m
2. Galactowaldenase (rxn37863_c0), EC 5.1.3.2
   UDP-galactose -> UDP-glucose  (cytosol_0)
   Genes: Carubv10009592m or Carubv10001297m or Carubv10021388m or Carubv10020560m or Carubv10005157m

Ascorbate and aldarate metabolism
1. myo Inositol oxygen oxidoreductase (rxn15151_c0), EC 1.13.99.1
   O2 + L-Inositol -> H2O + H+ + beta-D-Glucuronic acid  (cytosol_0)
   Genes: Carubv10009817m or Carubv10028439m or Carubv10014217m or Carubv10007474m or Carubv10005260m
2. myo Inositol oxygen oxidoreductase n0 (rxn15151_n0), EC 1.13.99.1
   O2 + L-Inositol -> H2O + H+ + beta-D-Glucuronic acid  (nucleus_0)
   Genes: Carubv10009817m or Carubv10028439m or Carubv10014217m or Carubv10007474m or Carubv10005260m

Fructose and mannose metabolism
1. diphosphate beta D fructose 6 phosphate 1 phosphotransferase (rxn15298_c0), EC 2.7.1.90
   PPi + 6-O-phosphonato-beta-D-fructofuranose <-> Phosphate + H+ + 1,6-di-O-phosphonato-beta-D-fructofuranose  (cytosol_0)
   Genes: Carubv10019988m or Carubv10008559m or Carubv10008719m or Carubv10000587m
2. diphosphate beta D fructose 6 phosphate 1 phosphotransferase d0 (rxn15298_d0), EC 2.7.1.90
   PPi + 6-O-phosphonato-beta-D-fructofuranose <-> Phosphate + H+ + 1,6-di-O-phosphonato-beta-D-fructofuranose  (stroma_0)
   Genes: Carubv10019988m or Carubv10008559m or Carubv10008719m or Carubv10000587m

biotin biosynthesis I
1. biotin synthase (rxn17731_c0), EC 2.8.1.6
   2 S-Adenosyl-L-methionine + L-Cysteine + Dethiobiotin -> L-Alanine + 2 L-Methionine + BIOT + 2 5'-Deoxyadenosine  (cytosol_0)
   Genes: Carubv10026372m
2. biotin synthase m0 (rxn17731_m0), EC 2.8.1.6
   2 S-Adenosyl-L-methionine + L-Cysteine + Dethiobiotin -> L-Alanine + 2 L-Methionine + BIOT + 2 5'-Deoxyadenosine  (mitochondria_0)
   Genes: Carubv10004697m or (Carubv10002021m or Carubv10005773m) or Carubv10023426m or Carubv10026372m

superpathway of cytosolic glycolysis (plants), pyruvate dehydrogenase and TCA cycle
1. 2-Oxoglutarate dehydrogenase complex (rxn17745_m0), EC 1.2.1.M9, 1.2.4.2, 1.8.1.4
   NAD + CoA + 2-Oxoglutarate <-> NADH + CO2 + Succinyl-CoA  (mitochondria_0)
   Genes: (Carubv10013431m or Carubv10008899m) or (Carubv10026364m or Carubv10006605m) or (Carubv10016624m or Carubv10025801m)

superpathway of purine nucleotides de novo biosynthesis II
1. ADPREDUCT-RXN (rxn19077_c0), EC 1.17.4.1
   ADP + 2 H+ + Red-Thioredoxin -> H2O + dADP + Ox-Thioredoxin  (cytosol_0)
   Genes: (Carubv10004149m or Carubv10022655m) or (Carubv10019136m or Carubv10013872m)
2. GDPREDUCT-RXN (rxn19771_c0), EC 1.17.4.1
   GDP + 2 H+ + Red-Thioredoxin -> H2O + dGDP + Ox-Thioredoxin  (cytosol_0)
   Genes: (Carubv10004149m or Carubv10022655m) or (Carubv10019136m or Carubv10013872m)

pyrimidine deoxyribonucleotides de novo biosynthesis III
1. CDPREDUCT-RXN (rxn19277_c0), EC 1.17.4.1
   2 H+ + CDP + Red-Thioredoxin -> H2O + dCDP + Ox-Thioredoxin  (cytosol_0)
   Genes: (Carubv10004149m or Carubv10022655m) or (Carubv10019136m or Carubv10013872m)
2. UDPREDUCT-RXN (rxn27415_c0), EC 1.17.4.1
   UDP + 2 H+ + Red-Thioredoxin -> H2O + dUDP + Ox-Thioredoxin  (cytosol_0)
   Genes: (Carubv10004149m or Carubv10022655m) or (Carubv10019136m or Carubv10013872m)

L-methionine biosynthesis II (plants)
1. CYSPH-RXN (rxn19343_c0), EC 2.5.1.-
   L-Cysteine + O-Phospho-L-homoserine <-> Phosphate + (2R)-2-azaniumyl-4-{[(2R)-2-azaniumyl-2-carboxylatoethyl]sulfanyl}butanoate  (cytosol_0)
   Genes: Carubv10013298m
2. CYSPH-RXN (rxn19343_d0), EC 2.5.1.-
   L-Cysteine + O-Phospho-L-homoserine <-> Phosphate + (2R)-2-azaniumyl-4-{[(2R)-2-azaniumyl-2-carboxylatoethyl]sulfanyl}butanoate  (stroma_0)
   Genes: Carubv10013298m

nitrate reduction II (assimilatory)
1. ferredoxin nitrite reductase d0 (rxn19701_d0), EC 1.7.7.1
   8 H+ + Nitrite + 6 Reduced-ferredoxins -> 2 H2O + NH3 + 6 Oxidized-ferredoxins  (stroma_0)
   Genes: Carubv10013302m

superpathway of ammonia assimilation (plants)
1. ferredoxin dependent glutamate synthase d0 (rxn19828_d0), EC 1.4.7.1
   2 L-Glutamate + 2 Oxidized-ferredoxins <-> 2-Oxoglutarate + L-Glutamine + 2 H+ + 2 Reduced-ferredoxins  (stroma_0)
   Genes: Carubv10022503m or Carubv10000026m
2. ferredoxin dependent glutamate synthase m0 (rxn19828_m0), EC 1.4.7.1
   2 L-Glutamate + 2 Oxidized-ferredoxins <-> 2-Oxoglutarate + L-Glutamine + 2 H+ + 2 Reduced-ferredoxins  (mitochondria_0)
   Genes: Carubv10022503m or Carubv10000026m

mannitol degradation II
1. mannokinase_m0 (rxn20176_m0), EC 2.7.1.7
   ATP + MANNOSE -> ADP + H+ + D-mannose-6-phosphate  (mitochondria_0)
   Genes: Carubv10015630m or Carubv10013513m or Carubv10006629m or Carubv10008936m

mixed acid fermentation
1. phosphate oxaloacetate carboxy lyase phosphorylating (rxn20508_c0), EC 4.1.1.31
   Phosphate + Oxaloacetate <-> Phosphoenolpyruvate + H2CO3  (cytosol_0)
   Genes: Carubv10008196m or Carubv10012899m or Carubv10022582m or Carubv10022089m or Carubv10008324m

pyridoxal 5'-phosphate biosynthesis II
1. pyridoxal 5 phosphate synthase glutamine hydrolyzing (rxn21635_c0), EC 4.3.3.6
   L-Glutamine + ribose-5-phosphate + Glyceraldehyde3-phosphate -> 3 H2O + Phosphate + Pyridoxal phosphate + L-Glutamate + H+  (cytosol_0)
   Genes: Carubv10026985m or (Carubv10023685m or Carubv10001526m)
2. pyridoxal 5 phosphate synthase glutamine hydrolyzing n0 (rxn21635_n0), EC 4.3.3.6
   L-Glutamine + ribose-5-phosphate + Glyceraldehyde3-phosphate -> 3 H2O + Phosphate + Pyridoxal phosphate + L-Glutamate + H+  (nucleus_0)
   Genes: Carubv10026985m or (Carubv10023685m or Carubv10001526m)

plastoquinol-9 biosynthesis I
1. RXN-2762 (rxn23805_d0), EC 2.1.1.-
   S-Adenosyl-L-methionine + 2-Methyl-6-solanyl-1,4-benzoquinol -> S-Adenosyl-homocysteine + H+ + Plastoquinol-9  (stroma_0)
   Genes: Carubv10017582m

UDP-beta-L-arabinose biosynthesis II (from beta-L-arabinose)
1. RXN-7401 (rxn24286_c0), EC 2.7.7.37
   UTP + beta-L-Arabinose 1-phosphate <-> PPi + UDP-L-ARABINOSE  (cytosol_0)
   Genes: Carubv10026051m or Carubv10024537m

phylloquinol biosynthesis
1. RXN-7568 (rxn24310_d0), EC 2.5.1.-
   2 H+ + 1-4-Dihydroxy-2-naphthoate + Phytyl diphosphate -> CO2 + PPi + 2-[(2E,7R,11R)-3,7,11,15-tetramethylhexadec-2-en-1-yl]naphthalene-1,4-diol  (stroma_0)
   Genes: Carubv10020546m
2. RXN-7569 (rxn24312_d0), EC 2.1.1.329
   S-Adenosyl-L-methionine + 2-[(2E,7R,11R)-3,7,11,15-tetramethylhexadec-2-en-1-yl]naphthalene-1,4-diol -> S-Adenosyl-homocysteine + 3 H+ + Phytonadiol  (stroma_0)
   Genes: Carubv10010043m

luteolin biosynthesis
1. RXN-7652 (rxn24348_c0), EC 1.14.13.21
   NADPH + O2 + H+ + 4',5,7-trihydroxyflavan-4-one -> H2O + NADP + Eriodictyol  (cytosol_0)
   Genes: Carubv10013469m or Carubv10000754m

pyridine nucleotide cycling (plants)
1. RXN-8442 (rxn24928_c0), EC 2.4.2.-
   H+ + Niacin + D-ribulose 1-phosphate <-> Phosphate + Nicotinate D-ribonucleoside  (cytosol_0)
   Genes: Carubv10007362m or Carubv10022829m

cutin biosynthesis
1. RXN-9802 (rxn25847_c0), EC 1.1.1.-
   NADP + 16-Hydroxypalmitate <-> NADPH + H+ + 16-Oxo-palmitate  (cytosol_0)
   Genes: Carubv10020023m
2. RXN-9803 (rxn25848_c0), EC 1.2.1.-
   H2O + NADP + 16-Oxo-palmitate <-> NADPH + 2 H+ + 1,16-hexadecanedioate  (cytosol_0)
   Genes: unknown gene

methylerythritol phosphate pathway II
1. E 4 hydroxy 3 methylbut 2 enyl diphosphate synthase d0 (rxn26477_d0), EC 1.17.7.1
   2 H+ + 2-C-methyl-D-erythritol2-4-cyclodiphosphate + 2 Reduced-ferredoxins -> H2O + 1-Hydroxy-2-methyl-2-butenyl 4-diphosphate + 2 Oxidized-ferredoxins  (stroma_0)
   Genes: Carubv10025946m

thiazole biosynthesis III (eukaryotes)
1. RXNQT-4300 (rxn27029_d0)
   NAD + Glycine + L-Cysteine -> 3 H2O + L-Alanine + Nicotinamide + 2-carboxylate-4-methyl-5-beta-(ethyl adenosine 5-diphosphate) thiazole  (stroma_0)
   Genes: Carubv10026695m or Carubv10026695m
2. RXNQT-4301 (rxn27030_d0)
   H2O + 2-carboxylate-4-methyl-5-beta-(ethyl adenosine 5-diphosphate) thiazole -> CO2 + AMP + H+ + 4-Methyl-5--2-phosphoethyl-thiazole  (stroma_0)
   Genes: Carubv10026695m or Carubv10026695m

assimilatory sulfate reduction II
1. SULFITE-REDUCTASE-FERREDOXIN-RXN (rxn27266_c0), EC 1.8.7.1
   3 H2O + H2S + 6 Oxidized-ferredoxins <-> 6 H+ + Sulfite + 6 Reduced-ferredoxins  (cytosol_0)
   Genes: Carubv10000388m
2. SULFITE-REDUCTASE-FERREDOXIN-RXN (rxn27266_d0), EC 1.8.7.1
   3 H2O + H2S + 6 Oxidized-ferredoxins <-> 6 H+ + Sulfite + 6 Reduced-ferredoxins  (stroma_0)
   Genes: Carubv10000388m

ribose phosphorylation
1. deoxyribokinase (rxn37018_c0), EC 2.7.1.15
   ATP + beta-D-Ribofuranose -> ADP + H+ + ribose-5-phosphate  (cytosol_0)
   Genes: Carubv10026607m or Carubv10009429m
2. deoxyribokinase_d0 (rxn37018_d0), EC 2.7.1.15
   ATP + beta-D-Ribofuranose -> ADP + H+ + ribose-5-phosphate  (stroma_0)
   Genes: Carubv10026607m or Carubv10009429m

sucrose degradation II (sucrose synthase)
1. sucrose UDP glucosyltransferase (rxn37266_c0), EC 2.4.1.13
   UDP-glucose + FRUCTOSE <-> UDP + Sucrose  (cytosol_0)
   Genes: Carubv10019738m or Carubv10000208m or Carubv10025867m or Carubv10006192m or Carubv10000249m or Carubv10016702m
2. sucrose UDP glucosyltransferase d0 (rxn37266_d0), EC 2.4.1.13
   UDP-glucose + FRUCTOSE <-> UDP + Sucrose  (stroma_0)
   Genes: Carubv10019738m or Carubv10000208m or Carubv10025867m or Carubv10006192m or Carubv10000249m or Carubv10016702m

5'-deoxyadenosine degradation I
1. 5 deoxyadenosine phosphorylase (rxn39250_c0)
   Phosphate + H+ + 5'-Deoxyadenosine <-> Adenine + 5-Deoxyribose-1-phosphate  (cytosol_0)
   Genes: unknown gene